1-Acyl-sn-glycero-3-phosphoglycerol (N-C14:0) metabolism (SMP0695665)

Organism: Neisseria elongata
Category: Metabolite Pathway / Metabolic
Propagated by homology from SMP0653495

Description
The metabolism of 1-Acyl-sn-glycero-3-phosphoethanolamine compounds represents a tightly coordinated sequence of biosynthetic and degradative processes that connect lipid metabolism with central carbon pathways such as glycolysis. The pathway typically begins with the formation of glycerol 3-phosphate, generated through the NADPH-dependent reduction of dihydroxyacetone phosphate (DHAP) by glycerol-3-phosphate dehydrogenase, linking the lipid pathway to glycolytic intermediates. This glycerol 3-phosphate then serves as a foundational scaffold for phospholipid biosynthesis. In the first acylation step, glycerol-3-phosphate acyltransferase transfers an acyl group from a corresponding acyl-CoA (such as lauroyl-, myristoyl-, or palmitoyl-CoA) to the sn-1 position, producing a lysophosphatidic acid (LysoPA) species. A second acyl chain, typically unsaturated, is added at the sn-2 position by 1-acylglycerol-3-phosphate O-acyltransferase, forming a fully acylated phosphatidic acid (PA). This PA is then activated by CDP-diglyceride synthetase using cytidine triphosphate (CTP) to yield CDP-diacylglycerol (CDP-DG), a key intermediate in the biosynthesis of phospholipids. Through the action of phosphatidylserine synthase, L-serine is incorporated to form phosphatidylserine (PS), which is subsequently decarboxylated by phosphatidylserine decarboxylase to produce phosphatidylethanolamine (PE). This PE can then undergo N-acylation of its ethanolamine headgroup, catalyzed by phospholipase A1, which transfers an additional acyl group (often saturated) from an acyl-CoA to form 1-Acyl-sn-glycero-3-phosphoethanolamine (N-acyl-PE). At this point, the N-acyl-PE molecule may function as a membrane-associated signaling or structural lipid. However, it can also be routed back into central metabolism. Glycerophosphoryl diester phosphodiesterase hydrolyzes the compound to yield 1-acyl-sn-glycerol 3-phosphate, ethanolamine, and a proton. The liberated ethanolamine is further catabolized by ethanolamine ammonia-lyase, which converts it into acetaldehyde and ammonia. Acetaldehyde is then oxidized by acetaldehyde dehydrogenase in the presence of NAD⁺ and Coenzyme A to form acetyl-CoA, a core metabolic intermediate that feeds directly into the TCA cycle or glycolysis via the acetyl-CoA.